# Purine metabolism - Nocardioides sp. S5-5
KEGG pathway nocs00230
Organism: Nocardioides sp. S5-5
Genes are placed on KEGG's reference pathway by orthology. The organism may not use every step.
Only part of this genome's gene assignments is listed here.
Class: Metabolism > Nucleotide metabolism

Reactions
5-Phospho-alpha-D-ribose 1-diphosphate + L-Glutamine => 5-Phosphoribosylamine. 5-Phosphoribosylamine + Diphosphate + L-Glutamate <=> L-Glutamine + 5-Phospho-alpha-D-ribose 1-diphosphate + H2O (R01072, EC 2.4.2.14). Catalysed by amidophosphoribosyltransferase: purF (ACUP6Y_03800).
5'-Phosphoribosyl-N-formylglycinamide => 2-(Formamido)-N1-(5'-phosphoribosyl)acetamidine. ATP + 5'-Phosphoribosyl-N-formylglycinamide + L-Glutamine + H2O <=> ADP + Orthophosphate + 2-(Formamido)-N1-(5'-phosphoribosyl)acetamidine + L-Glutamate (R04463, EC 6.3.5.3). Catalysed by phosphoribosylformylglycinamidine synthase subunit PurL: purL (ACUP6Y_03775).
2-(Formamido)-N1-(5'-phosphoribosyl)acetamidine => Aminoimidazole ribotide. ATP + 2-(Formamido)-N1-(5'-phosphoribosyl)acetamidine <=> ADP + Orthophosphate + Aminoimidazole ribotide (R04208, EC 6.3.3.1). Catalysed by phosphoribosylformylglycinamidine cyclo-ligase: purM (ACUP6Y_03805).
Xanthosine 5'-phosphate => GMP. ATP + Xanthosine 5'-phosphate + Ammonia <=> AMP + Diphosphate + GMP (R01230, EC 6.3.5.2). Catalysed by GMP synthase (glutamine-hydrolysing): guaA (ACUP6Y_05370).
Xanthosine 5'-phosphate => GMP. ATP + Xanthosine 5'-phosphate + L-Glutamine + H2O <=> AMP + Diphosphate + GMP + L-Glutamate (R01231, EC 6.3.5.2). Catalysed by GMP synthase (glutamine-hydrolysing): guaA.
Hypoxanthine => IMP. IMP + Diphosphate <=> Hypoxanthine + 5-Phospho-alpha-D-ribose 1-diphosphate (R01132, EC 2.4.2.8). Catalysed by hypoxanthine phosphoribosyltransferase: hpt (ACUP6Y_02685).
Xanthine => Xanthosine 5'-phosphate. Xanthosine 5'-phosphate + Diphosphate <=> Xanthine + 5-Phospho-alpha-D-ribose 1-diphosphate (R02142, EC 2.4.2.8). Catalysed by hypoxanthine phosphoribosyltransferase: hpt.
Guanine => GMP. GMP + Diphosphate <=> Guanine + 5-Phospho-alpha-D-ribose 1-diphosphate (R01229, EC 2.4.2.8). Catalysed by hypoxanthine phosphoribosyltransferase: hpt.
Sulfate => Adenylyl sulfate. ATP + Sulfate <=> Diphosphate + Adenylyl sulfate (R00529, EC 2.7.7.4). Catalysed by sulfate adenylyltransferase subunit 2: cysD (ACUP6Y_04975).

Modules complete in this genome
De novo purine biosynthesis, PRPP + glutamine => IMP (M00048)
